Path2Models BMID000000142019: Ascorbate and aldarate metabolism
Organism: Deferribacter desulfuricans (strain DSM 14783 / JCM 11476 / NBRC 101012 / SSM1)
1 reaction and 3 genes.
The model assigns no subsystems; reactions are grouped by the KEGG pathway of their KEGG reaction, so a group may be only a fragment of its pathway. Arrows are two-way because the pipeline did not curate directions.

1. UDP-glucose:NAD+ 6-oxidoreductase, EC 1.1.1.22
   H2O + UDP-D-glucose(2-) + 2 NAD(+) <=> 3 H(+) + 2 NADH(2-) + UDP-alpha-D-glucuronate(3-)  (intracellular)
   Genes: DEFDS_0115 or MetaCyc_GJ90_340_MONOMER or MetaCyc_GJ90_117_MONOMER

Genes: DEFDS_0115, MetaCyc_GJ90_340_MONOMER, MetaCyc_GJ90_117_MONOMER